One subsystem of Path2Models BMID000000140222, a genome-scale metabolic model of Escherichia coli str. K-12 substr. MG1655: 28 reactions and 20 genes.
The model assigns no subsystems; reactions are grouped by the KEGG pathway of their KEGG reaction, so a group may be only a fragment of its pathway. Arrows are two-way because the pipeline did not curate directions.

1. 4-(2-carboxyphenyl)-4-oxobutanoyl-CoA dehydratase (cyclizing), EC 4.1.3.36
   H2O + 1,4-dihydroxy-2-naphthoyl-CoA(4-) <-> H(+) + 4-(2'-carboxyphenyl)-4-oxobutyryl-CoA  (intracellular)
   Genes: menB [b2262]

2. O-Succinylbenzoate:CoA ligase (AMP-forming), EC 6.2.1.26
   diphosphate(3-) + AMP + 4-(2'-carboxyphenyl)-4-oxobutyryl-CoA <-> CoA + 2-succinatobenzoate + ATP  (intracellular)
   Genes: menE [b2260]

3. (1R,6R)-6-hydroxy-2-succinylcyclohexa-2,4-diene-1-carboxylate hydrolyase (2-succinylbenzoate-forming), EC 4.2.1.113
   2-succinatobenzoate + H2O <-> (1R,6R)-2-(3-carboxylatopropanoyl)-6-hydroxycyclohexa-2,4-diene-1-carboxylate  (intracellular)
   Genes: menC [b2261]

4. 2-succinyl-6-hydroxy-2,4-cyclohexadiene-1-carboxylate synthase, EC 4.2.99.20
   (1R,6R)-2-(3-carboxylatopropanoyl)-6-hydroxycyclohexa-2,4-diene-1-carboxylate + pyruvate <-> 2-succinyl-5-enolpyruvyl-6-hydroxy-3-cyclohexene-1-carboxylate  (intracellular)
   Genes: menH [b2263]

5. 2-succinyl-5-enolpyruvyl-6-hydroxy-3-cyclohexene-1-carboxylate synthase, EC 2.2.1.9
   H(+) + 2-oxoglutarate + isochorismate(2-) <-> CO(2) + 2-succinyl-5-enolpyruvyl-6-hydroxy-3-cyclohexene-1-carboxylate  (intracellular)
   Genes: menD [b2264]

6. 4-hydroxy-3-polyprenylbenzoate carboxy-lyase, EC 4.1.1.-
   H(+) + 4-Hydroxy-3-polyprenylbenzoate <-> CO(2) + 2-Polyprenylphenol  (intracellular)
   Genes: ubiX [b2311] or ubiD [b3843]

7. 2-polyprenylphenol,NADPH:oxygen oxidoreductase (6-hydroxylating)
   H2O + NADP(+) + 2-Polyprenyl-6-hydroxyphenol <-> H(+) + dioxygen + 2-Polyprenylphenol + NADPH  (intracellular)
   Genes: ubiB [b3835]

8. R04987, EC 1.14.13.-
   3-(all-trans-octaprenyl)benzene-1,2-diol + H2O + NADP(+) <-> H(+) + 2-octaprenylphenol + dioxygen + NADPH  (intracellular)
   Genes: ubiB [b3835]

9. 3-octaprenyl-4-hydroxybenzoate carboxy-lyase, EC 4.1.1.-
   H(+) + 4-hydroxy-3-octaprenylbenzoate <-> CO(2) + 2-octaprenylphenol  (intracellular)
   Genes: ubiX [b2311] or ubiD [b3843]

10. all-trans-polyprenyl diphosphate:1,4-dihydroxy-2-naphthoate polyprenyltransferase, EC 2.5.1.74
   1,4-dihydroxy-2-naphthoate + all-trans-Octaprenyl diphosphate <-> diphosphate(3-) + CO(2) + 2-Demethylmenaquinone  (intracellular)
   Genes: menA [b3930]

11. S-adenosyl-L-methione:demethylmenaquinone methyltransferase, EC 2.1.1.163
   H(+) + S-adenosyl-L-homocysteine + Menaquinone <-> S-adenosyl-L-methionine + 2-Demethylmenaquinone  (intracellular)
   Genes: ubiE [b3833]

12. S-adenosyl-L-methionine:3-polyprenylcatechol 1-O-methyltransferase, EC 2.1.1.222
   H(+) + S-adenosyl-L-homocysteine + 2-Polyprenyl-6-methoxyphenol <-> S-adenosyl-L-methionine + 2-Polyprenyl-6-hydroxyphenol  (intracellular)
   Genes: ubiG [b2232]

13. S-adenosyl-L-methionine:3-(all-trans-octaprenyl)benzene-1,2-diol 2-O-methyltransferase, EC 2.1.1.222, 2.1.1.64
   H(+) + 2-methoxy-6-(all-trans-octaprenyl)phenol + S-adenosyl-L-homocysteine <-> S-adenosyl-L-methionine + 3-(all-trans-octaprenyl)benzene-1,2-diol  (intracellular)
   Genes: ubiG [b2232]

14. R08781, EC 2.1.1.114, 2.1.1.64
   S-adenosyl-L-homocysteine + Ubiquinone <-> S-adenosyl-L-methionine + 2-Polyprenyl-3-methyl-5-hydroxy-6-methoxy-1,4-benzoquinone  (intracellular)
   Genes: ubiG [b2232]

15. R08775, EC 1.14.13.-
   H2O + NADP(+) + 2-Polyprenyl-3-methyl-5-hydroxy-6-methoxy-1,4-benzoquinone <-> H(+) + dioxygen + NADPH + 2-Polyprenyl-3-methyl-6-methoxy-1,4-benzoquinone  (intracellular)
   Genes: ubiF [b0662]

16. R08774, EC 2.1.1.201
   S-adenosyl-L-homocysteine + 2-Polyprenyl-3-methyl-6-methoxy-1,4-benzoquinone <-> S-adenosyl-L-methionine + 2-Polyprenyl-6-methoxy-1,4-benzoquinone  (intracellular)
   Genes: ubiE [b3833]

17. R08773, EC 1.14.13.-
   H2O + 2-Polyprenyl-6-methoxy-1,4-benzoquinone <-> dioxygen + 2-Polyprenyl-6-methoxyphenol  (intracellular)
   Genes: ubiH [b2907]

18. R04989, EC 1.14.13.-
   2-methoxy-6-(all-trans-octaprenyl)phenol + dioxygen + NADPH <-> 6-methoxy-2-octaprenyl-1,4-benzoquinone + H2O + NADP(+)  (intracellular)
   Genes: ubiH [b2907]

19. methyltransferase, EC 2.1.1.163, 2.1.1.201
   H(+) + S-adenosyl-L-homocysteine + 2-Octaprenyl-3-methyl-6-methoxy-1,4-benzoquinone <-> S-adenosyl-L-methionine + 6-methoxy-2-octaprenyl-1,4-benzoquinone  (intracellular)
   Genes: ubiE [b3833]

20. R05614, EC 2.1.1.64
   H(+) + S-adenosyl-L-homocysteine + Ubiquinone-8 <-> S-adenosyl-L-methionine + 5-hydroxy-6-methoxy-3-methyl-2-octaprenyl-1,4-benzoquinone  (intracellular)
   Genes: ubiG [b2232]

21. 2-Octaprenyl-3-methyl-6-methoxy-1,4-benzoquinone ,NADPH2:oxygen oxidoreductase, EC 1.14.13.-
   H2O + NADP(+) + 5-hydroxy-6-methoxy-3-methyl-2-octaprenyl-1,4-benzoquinone <-> H(+) + dioxygen + NADPH + 2-Octaprenyl-3-methyl-6-methoxy-1,4-benzoquinone  (intracellular)
   Genes: ubiF [b0662]

22. R06859, EC 2.1.1.163
   H(+) + Phylloquinone + S-adenosyl-L-homocysteine <-> S-adenosyl-L-methionine + demethylphylloquinone  (intracellular)
   Genes: ubiE [b3833]

23. R06858, EC 2.5.1.-
   1,4-dihydroxy-2-naphthoate + Phytyl diphosphate <-> diphosphate(3-) + CO(2) + demethylphylloquinone  (intracellular)
   Genes: menA [b3930]

24. Polyisopentenylpyrolinate:4-hydroxybenzoate nonaprenyltransferase, EC 2.5.1.-, 2.5.1.39
   H(+) + diphosphate(3-) + 4-Hydroxy-3-polyprenylbenzoate <-> 4-hydroxybenzoate + all-trans-Polyprenyl diphosphate  (intracellular)
   Genes: ubiA [b4040]

25. chorismate pyruvate-lyase (4-hydroxybenzoate-forming), EC 4.1.3.40
   4-hydroxybenzoate + pyruvate <-> chorismate(2-)  (intracellular)
   Genes: ubiC [b4039]

26. chorismate hydroxymutase, EC 5.4.4.2, 5.4.99.6
   chorismate(2-) <-> isochorismate(2-)  (intracellular)
   Genes: entC [b0593] or menF [b2265]

27. all-trans-octaprenyl-diphosphate:4-hydroxybenzoate 3-octaprenyltransferase, EC 2.5.1.-, 2.5.1.39
   4-hydroxybenzoate + all-trans-Octaprenyl diphosphate <-> diphosphate(3-) + 4-hydroxy-3-octaprenylbenzoate  (intracellular)
   Genes: ubiA [b4040]

28. L-tyrosine:2-oxoglutarate aminotransferase, EC 2.6.1.1, 2.6.1.5, 2.6.1.57, 2.6.1.9
   2-oxoglutarate + L-tyrosine zwitterion <-> 3-(4-hydroxyphenyl)pyruvate + L-glutamate  (intracellular)
   Genes: aspC [b0928] or hisC [b2021] or tyrB [b4054]

Genes: menH, menB, menE, menC, menD, ubiG, ubiB, ubiX, ubiD, ubiC, entC, menF, ubiA, ubiE, menA, ubiH, ubiF, aspC, hisC, tyrB

Subsystem: Ubiquinone and other terpenoid-quinone biosynthesis